Reactions with no subsystem in Fusobacterium mortiferum ATCC 9817 (part 2 of 2)
Subsystem of Generated by homology with MetaCyc database (JunGeng/Microbiota-D3), a genome-scale metabolic model of Fusobacterium mortiferum ATCC 9817. It holds 266 reactions and 309 genes.

123. Cd2+ transporter (RXN0-10)
   =>
   Genes: zupT

124. diffusion of glycerol (TRANS-RXN-131)
   <=>
   Genes: C4N19_RS00845

125. 16S rRNA m4C1402 methyltransferase (RXN-11638), EC 2.1.1.199
   16S rRNA cytosine + S-Adenosyl-L-methionine => 16S-rRNA-N4-methylcytidine1402 + S-adenosyl-L-homocysteine + H+  (system)
   Genes: rsmH

126. transport of glucose (TRANS-RXN0-574)
   =>
   Genes: C4N19_RS03915 or C4N19_RS05740 or C4N19_RS06190 or malX or C4N19_RS02540 or C4N19_RS12980 or WP_081462367.1

127. 16S rRNA m5C967 methyltransferase (RXN-11591), EC 2.1.1.176
   16S-rRNA-cytosine967 + S-Adenosyl-L-methionine => 16S-rRNA-5-O-methylcytosine967 + S-adenosyl-L-homocysteine + H+  (system)
   Genes: rsmB

128. 23S rRNA m2A2503 methyltransferase (RXN-11586), EC 2.1.1.192
   23S-rRNA-adenine-2503 + 2 Reduced-2Fe-2S-Ferredoxins + 2 S-Adenosyl-L-methionine => 23S-rRNA-2-methyladenine2503 + S-adenosyl-L-homocysteine + 5'-deoxyadenosine + L-methionine + 2 Oxidized-2Fe-2S-Ferredoxins  (system)
   Genes: WP_005884914.1

129. lanthionine ABC transporter (TRANS-RXN0-513)
   ATP + H2O => ADP + H+ + phosphate  (system)
   Genes: C4N19_RS10135 or C4N19_RS09185 or C4N19_RS09180

130. 16S rRNA m7G527 methyltransferase (RXN-11578), EC 2.1.1.170
   16S-rRNA-guanine-527 + S-Adenosyl-L-methionine => 16S-rRNA-N7-methylguanine527 + S-adenosyl-L-homocysteine  (system)
   Genes: rsmG

131. transport of malate (TRANS-RXN0-451)
   <=>
   Genes: C4N19_RS03890 or C4N19_RS12935

132. 23S rRNA m1G745 methyltransferase (RXN-11573), EC 2.1.1.187
   23S-rRNA-guanine-745 + S-Adenosyl-L-methionine => 23S-rRNA-N1-methylguanine745 + S-adenosyl-L-homocysteine + H+  (system)
   Genes: C4N19_RS06890

133. Dihydropteridine reductase;dihydropteridine reductase (1.5.1.34-RXN), EC 1.5.1.34
   Dihydropteridine + NADH-P-OR-NOP + H+ => Tetrahydropteridine + NAD(P)+  (system)
   Genes: C4N19_RS11815

134. 16S rRNA (cytidine1409-2'-O)-methyltransferase (RXN-12462), EC 2.1.1.227
   16S-rRNA-cytidine1409 + S-Adenosyl-L-methionine => 16S-rRNA-2-O-methylcytidine1409 + S-adenosyl-L-homocysteine + H+  (system)
   Genes: C4N19_RS04840

135. 3'-PO4/5'-OH RNA ligase (RXN-17905), EC 6.5.1.8
   3'-phosphate-terminated RNA + 5Prime-OH-Terminated-RNAs + GTP => GMP + diphosphate + RNA-Holder  (system)
   Genes: C4N19_RS10560

136. 23S rRNA 2'-O-ribose G2251 methyltransferase (RXN-11588), EC 2.1.1.185
   23S-rRNA-guanine-2551 + S-Adenosyl-L-methionine => 2-O-methylguanosine2251 in 23S rRNA + S-adenosyl-L-homocysteine + H+  (system)
   Genes: rlmB

137. RNA ligase (RXN0-6566), EC 6.5.1.8
   5Prime-OH-Terminated-RNAs + 2',3'-cyclic-phosphate-terminated RNA + GTP + H2O => GMP + diphosphate + H+ + RNA-Holder  (system)
   Genes: C4N19_RS10560

138. chloride:H+ antiporter;chloride:H+ antiporter ClcA (RXN0-2501)
   <=>
   Genes: C4N19_RS07970

139. 23S rRNA m5C1962 methyltransferase (RXN-11602), EC 2.1.1.191
   23S-rRNA-cytosine-1962 + S-Adenosyl-L-methionine => 23S-rRNA-5-methylcytosine1962 + S-adenosyl-L-homocysteine + H+  (system)
   Genes: C4N19_RS02745 or C4N19_RS12300

140. 23S rRNA m2G2445 methyltransferase (RXN-11574), EC 2.1.1.173
   23S-rRNA-guanine-2445 + S-Adenosyl-L-methionine => 23S-RRNA-N2-METHYLGUANINE2445 + S-adenosyl-L-homocysteine + H+  (system)
   Genes: C4N19_RS12795

141. 23S rRNA (cytidine1920-2'-O)-methyltransferase (RXN-12463), EC 2.1.1.226
   23S-rRNA-cytidine-1920 + S-Adenosyl-L-methionine => 23S-rRNA-2-O-methylcytidine1920 + S-adenosyl-L-homocysteine + H+  (system)
   Genes: C4N19_RS04840

142. diffusion of arsenite (TRANS-RXN0-551)
   <=>
   Genes: C4N19_RS00845

143. N-acetyl-DL-methionine transport (TRANS-RXN0-510)
   ATP + H2O => ADP + H+ + phosphate  (system)
   Genes: C4N19_RS05180 or C4N19_RS05185 or C4N19_RS05190 or C4N19_RS05195 or C4N19_RS07675 or C4N19_RS10800 or WP_005887298.1 or C4N19_RS10790

144. transport of L-valine (ABC-36-RXN), EC 7.4.2.2
   ATP + H2O => ADP + H+ + phosphate  (system)
   Genes: C4N19_RS09510 or C4N19_RS09505 or C4N19_RS09500 or WP_040493923.1

145. transport of adenine (TRANS-RXN0-447)
   <=>
   Genes: WP_005884053.1 or C4N19_RS02800 or C4N19_RS12260

146. maltose ABC transporter (ABC-16-RXN), EC 7.5.2.1
   ATP + H2O => ADP + H+ + phosphate  (system)
   Genes: C4N19_RS12120

147. Fe2+ transporter (TRANS-RXN-8)
   =>
   Genes: WP_005886382.1 or zupT

148. S-sulfocysteine:H+ symporter (TRANS-RXN-330)
   <=>
   Genes: C4N19_RS12230

149. L-phenylalanine transport;transport of L-phenylalanine (TRANS-RXN-312), EC 7.4.2.2
   ATP + H2O => ADP + H+ + phosphate  (system)
   Genes: C4N19_RS05365 or C4N19_RS09510 or C4N19_RS09505 or C4N19_RS09500 or C4N19_RS09495 or WP_040493923.1

150. Cu-ATPase;copper-transporting ATPase;Cu transporting P-type ATPase;copper P1B-ATPase (TRANS-RXN-178)
   ATP + H2O => ADP + H+ + phosphate  (system)
   Genes: C4N19_RS01380
   Evidence: PMID 7499355

151. D-cystine:H+ symporter (TRANS-RXN0-616)
   <=>
   Genes: C4N19_RS12230

152. branched chain amino acid transporter BrnQ (TRANS-RXN-126)
   <=>
   Genes: brnQ or brnQ

153. glyoxal reductase (RXN-19387), EC 1.1.1.91
   glyoxal + NADH-P-OR-NOP + H+ => glycolaldehyde + NAD(P)+  (system)
   Genes: C4N19_RS10455

154. 5-thyminyl-5,6-dihydrothymine lyase (RXN-11051), EC 4.1.99.14
   (5R)-5,6-dihydro-5-(thymidin-7-yl)thymidine (in DNA) => two adjacent thymidines in DNA  (system)
   Genes: C4N19_RS04885

155. succinate:H+ symporter (TRANS-RXN-300)
   <=>
   Genes: dcuC

156. L-cystine ABC transporter (TRANS-RXN0-593)
   ATP + H2O => ADP + H+ + phosphate  (system)
   Genes: C4N19_RS10135 or C4N19_RS09185 or C4N19_RS09180

157. transport of L-aspartate;L-aspartate:H+ symporter;aspartate transport (TRANS-RXN-122A)
   <=>
   Genes: C4N19_RS03890 or WP_005883797.1 or C4N19_RS10145 or C4N19_RS12935

158. maltotriose ABC transporter (TRANS-RXN0-503), EC 7.5.2.1
   ATP + H2O => ADP + H+ + phosphate  (system)
   Genes: C4N19_RS12120

159. Transport of a dipeptide (ABC-8-RXN)
   ATP + H2O => ADP + H+ + phosphate  (system)
   Genes: C4N19_RS05005 or C4N19_RS06175 or C4N19_RS06980 or C4N19_RS07920 or C4N19_RS03375

160. transport of D-ribose (ABC-28-RXN)
   ATP + H2O => ADP + H+ + phosphate  (system)
   Genes: C4N19_RS03625 or rbsA or rbsC or rbsB

161. dipeptide transport;transport of a dipeptide (TRANS-RXN0-288)
   <=>
   Genes: C4N19_RS08550

162. transport of ferric enterobactin (ABC-10-RXN)
   ATP + H2O => ADP + H+ + phosphate  (system)
   Genes: C4N19_RS08440 or WP_106991850.1

163. Zn2+ transporter (RXN0-12)
   =>
   Genes: zupT

164. D-glucosamine PTS permease (TRANS-RXN-167A), EC 2.7.1.191
   GLUM + Hpr-pi-phospho-L-histidines => D-Glucosamine phosphate + -His-  (system)
   Genes: nagE

165. transport of malate (TRANS-RXN-121A)
   <=>
   Genes: C4N19_RS03890 or C4N19_RS12935

166. diffusion of glyceraldehyde (TRANS-RXN0-536)
   <=>
   Genes: C4N19_RS00845

167. methyl-alpha-D-galactpyranoside transport (TRANS-RXN0-519)
   <=>
   Genes: melB or melB or melB

168. xanthine:H+ symporter XanQ;xanthine:H+ symporter XanP (RXN-5076)
   <=>
   Genes: C4N19_RS02560 or C4N19_RS00305

169. putrescine/spermidine ABC transporter;transport of putresince (ABC-25-RXN)
   ATP + H2O => ADP + H+ + phosphate  (system)
   Genes: C4N19_RS07775 or C4N19_RS09335 or WP_005885531.1 or C4N19_RS03535 or C4N19_RS00140 or C4N19_RS11690 or C4N19_RS11360 or C4N19_RS11265 or C4N19_RS09325

170. serine/threonine:Na+ symporter (RXN0-4083)
   <=>
   Genes: sstT

171. novobiocin efflux pump (TRANS-RXN-353)
   =>
   Genes: C4N19_RS12575 or C4N19_RS12560

172. L-glutamate:H+ symporter (TRANS-RXN-162)
   <=>
   Genes: WP_005883797.1 or C4N19_RS10145

173. uracil:H+ symporter;uracil:H+ symporter UraA (TRANS-RXN-132)
   <=>
   Genes: C4N19_RS05975

174. transport of maltose (TRANS-RXN0-575)
   =>
   Genes: C4N19_RS03915 or C4N19_RS05740 or C4N19_RS06190 or malX or C4N19_RS02540 or C4N19_RS12980 or WP_081462367.1

175. pantothenate:Na+ symporter (TRANS-RXN-117)
   <=>
   Genes: panF

176. p-aminobenzoyl glutamate:H+ symporter (TRANS-RXN0-452)
   <=>
   Genes: C4N19_RS08030 or C4N19_RS02680

177. nickel ABC transporter (ABC-20-RXN)
   ATP + H2O => ADP + H+ + phosphate  (system)
   Genes: opp1C or opp1B or nikA or C4N19_RS03380 or nikB or WP_106991888.1

178. Cu+ exporting P-type ATPase (TRANS-RXN0-207)
   ATP + H2O => ADP + H+ + phosphate  (system)
   Genes: C4N19_RS05325

179. methionine transport (RXN0-4522)
   ATP + H2O => ADP + H+ + phosphate  (system)
   Genes: C4N19_RS05180 or C4N19_RS05185 or C4N19_RS05190 or C4N19_RS05195 or C4N19_RS07675 or C4N19_RS10800 or WP_005887298.1 or C4N19_RS10790

180. transport of 2-dehydro-3-deoxy-D-gluconate (TRANS-RXN-113)
   <=>
   Genes: C4N19_RS05835

181. fumarate transporter;transport of fumarate (TRANS-RXN0-553)
   <=>
   Genes: C4N19_RS03890 or C4N19_RS12935

182. urate:H+ symporter (TRANS-RXN0-530)
   <=>
   Genes: C4N19_RS00305

183. L-methionine S-oxide transport (TRANS-RXN0-511)
   ATP + H2O => ADP + H+ + phosphate  (system)
   Genes: C4N19_RS05180 or C4N19_RS05185 or C4N19_RS05190 or C4N19_RS05195 or C4N19_RS07675 or C4N19_RS10800 or WP_005887298.1 or C4N19_RS10790

184. transport of beta-D-galactose (ABC-18-RXN)
   ATP + H2O => ADP + H+ + phosphate  (system)
   Genes: mglA or mglC or mglB

185. D-cystine ABC transporter (TRANS-RXN-290)
   ATP + H2O => ADP + H+ + phosphate  (system)
   Genes: C4N19_RS10135 or C4N19_RS09185 or C4N19_RS09180

186. homocystine ABC transporter (TRANS-RXN0-617)
   ATP + H2O => ADP + H+ + phosphate  (system)
   Genes: C4N19_RS10135 or C4N19_RS09185 or C4N19_RS09180

187. branched chain amino acid transporter BrnQ (TRANS-RXN-126A)
   <=>
   Genes: brnQ or brnQ

188. uroporphyrinogen-III C-methyltransferase (RXN-13403), EC 2.1.1.107
   2 S-Adenosyl-L-methionine + uroporphyrinogen-III => 2 S-adenosyl-L-homocysteine + precorrin-2 + H+  (system)
   Genes: cobA

189. precorrin-2 cobaltochelatase (RXN-8759), EC 4.99.1.3
   Co2+ + precorrin-2 => cobalt-precorrin-2 + 4 H+  (system)
   Genes: C4N19_RS10520

190. cobalt-precorrin-2 (C20)-methyltransferase (RXN-8760), EC 2.1.1.151
   cobalt-precorrin-2 + S-Adenosyl-L-methionine => S-adenosyl-L-homocysteine + cobalt-precorrin-3  (system)
   Genes: cobI

191. djenkolate ABC transporter (TRANS-RXN0-508)
   ATP + H2O => ADP + H+ + phosphate  (system)
   Genes: C4N19_RS10135 or C4N19_RS09185 or C4N19_RS09180

192. transport of glycerol-3-phosphate (ABC-34-RXN)
   ATP + H2O => ADP + H+ + phosphate  (system)
   Genes: C4N19_RS04635 or C4N19_RS12775 or C4N19_RS12770 or C4N19_RS12765 or C4N19_RS12755 or C4N19_RS12080

193. Zn2+-exporting ATPase (RXN0-5205)
   ATP + H2O => ADP + H+ + phosphate  (system)
   Genes: WP_005887389.1

194. L-cystine:H+ symporter (TRANS-RXN-285)
   <=>
   Genes: C4N19_RS12230

195. melibionate:H+ symporter (RXN-17755)
   <=>
   Genes: melB or melB or melB

196. Cu2+ transporter (RXN0-14)
   =>
   Genes: zupT

197. flavin mononucleotide (FMN) export (TRANS-RXN0-595)
   =>
   Genes: C4N19_RS00735

198. maltotetraose ABC transporter (TRANS-RXN0-504), EC 7.5.2.1
   ATP + H2O => ADP + H+ + phosphate  (system)
   Genes: C4N19_RS12120

199. transport of ferric dicitrate (ABC-9-RXN)
   ATP + H2O => ADP + H+ + phosphate  (system)
   Genes: C4N19_RS06030 or C4N19_RS06035 or C4N19_RS08445 or C4N19_RS11045 or WP_106991889.1

200. leucine exporter;L-leucine:H+ antiport (TRANS-RXN0-270)
   <=>
   Genes: C4N19_RS05080 or C4N19_RS11240

201. 2-demethylmenaquinone C8-methyltransferase (RXN-18518)
   Demethylmenaquinones + Reduced-flavodoxins + 2 S-Adenosyl-L-methionine => 8-Methyldemethylmenaquinones + S-adenosyl-L-homocysteine + 5'-deoxyadenosine + L-methionine + Oxidized-flavodoxins + 2 H+  (system)
   Genes: hemW

202. K+ transporter Kup;K+ transporter TrkH;K+ transporter TrkG (TRANS-RXN-3)
   <=>
   Genes: C4N19_RS06655

203. N-acetylmuramic acid PTS permease (RXN0-17), EC 2.7.1.192
   Hpr-pi-phospho-L-histidines + N-Acetylmuramate => N-acetyl-D-muramate 6-phosphate + -His-  (system)
   Genes: WP_005884809.1

204. trehalose PTS permease (TRANS-RXN-168), EC 2.7.1.201
   Hpr-pi-phospho-L-histidines + alpha,alpha-trehalose => -His- + alpha,alpha-trehalose 6-phosphate  (system)
   Genes: WP_005884809.1

205. jasmonoyl-L-isoleucine hydrolase (RXN-18484), EC 3.5.1.127
   (+)-7-epi-jasmonoyl-L-isoleucine + H2O => (+)-7-epi-jasmonate + L-isoleucine  (system)
   Genes: C4N19_RS05510
   Evidence: PMID 17291501

206. Co2+ transporter (TRANS-RXN-141A)
   =>
   Genes: zupT

207. transport of orotate (TRANS-RXN-121C)
   <=>
   Genes: C4N19_RS03890 or C4N19_RS12935

208. diffusion of glycine (TRANS-RXN0-537)
   <=>
   Genes: C4N19_RS00845

209. methyl-alpha-D-galactpyranoside transport (TRANS-RXN0-520)
   <=>
   Genes: melB or melB or melB

210. selenate ABC transporter;selenate  ABC transporter (TRANS-RXN0-478)
   ATP + H2O => ADP + H+ + phosphate  (system)
   Genes: C4N19_RS00810 or C4N19_RS08315

211. thiosulfate ABC transporter (ABC-7-RXN)
   ATP + H2O => ADP + H+ + phosphate  (system)
   Genes: C4N19_RS00810 or C4N19_RS08315

212. transport of a tripeptide (TRANS-RXN0-267)
   <=>
   Genes: C4N19_RS08550

213. transporrt of a glucuronide (TRANS-RXN-98)
   <=>
   Genes: WP_106991876.1

214. calmodulin-stimulated calcium-ATPase;plastid envelope ATPase;calcium-transporting ATPase;plasma membrane calcium-transporting ATPase;plasma membrane Ca2+-ATPase (TRANS-RXN-194)
   ATP + H2O => ADP + H+ + phosphate  (system)
   Genes: mgtA or C4N19_RS10350

215. transport of an aliphatic sulfonate (ABC-56-RXN)
   ATP + H2O => ADP + H+ + phosphate  (system)
   Genes: C4N19_RS00815

216. acetoacetate transporter (TRANS-RXN0-281)
   =>
   Genes: C4N19_RS02715

217. melibiose:H+ symporter;melibiose:H+/Na+/Li+ symporter (TRANS-RXN-94)
   <=>
   Genes: melB or melB or melB

218. pyruvate:H+ symporter (TRANS-RXN-335)
   <=>
   Genes: C4N19_RS11170

219. Mn2+ transporter (RXN0-16)
   =>
   Genes: zupT

220. 3-phenylpropionitrile nitrilase (RXN-18229), EC 3.5.5.1
   3-phenylpropionitrile + 2 H2O => 3-phenylpropanoate + ammonium  (system)
   Genes: C4N19_RS10815

221. transport of a glycerophosphodiester (TRANS-RXN0-573)
   ATP + H2O => ADP + H+ + phosphate  (system)
   Genes: C4N19_RS04635 or C4N19_RS12775 or C4N19_RS12770 or C4N19_RS12765 or C4N19_RS12755 or C4N19_RS12080

222. L-arginine transporter (ABC-4-RXN), EC 7.4.2.1
   ATP + H2O => ADP + H+ + phosphate  (system)
   Genes: C4N19_RS01345 or C4N19_RS01340 or C4N19_RS10125 or C4N19_RS11355

223. transport of molybdate;molybdate ABC transporter (ABC-19-RXN)
   ATP + H2O => ADP + H+ + phosphate  (system)
   Genes: C4N19_RS00810 or modA or C4N19_RS08315 or WP_106991830.1

224. transport and phosphorylation of L-ascorbate (RXN0-2461), EC 2.7.1.194
   L-ascorbate + Hpr-pi-phospho-L-histidines => -His- + L-ascorbate 6-phosphate  (system)
   Genes: C4N19_RS05790 or C4N19_RS11295

225. diaminopimelate ABC transporter (TRANS-RXN-291)
   ATP + H2O => ADP + H+ + phosphate  (system)
   Genes: C4N19_RS10135 or C4N19_RS09185 or C4N19_RS09180

226. UDP-Gal:alpha-D-GlcNAc-diphosphoundecaprenol alpha-1,3-galactosyltransferase (RXN-18119), EC 2.4.1.343
   N-acetyl-alpha-D-glucosaminyldiphospho-ditrans,octacis-undecaprenol + UDP-alpha-D-galactose => alpha-D-galactosyl-(1rarr3)-N-acetyl-alpha-D-glucosaminyl-diphospho-ditrans,octacis-undecaprenol + H+ + UDP  (system)
   Genes: C4N19_RS08190

227. flavin adenine dinucleotide (FAD) export (TRANS-RXN-272)
   =>
   Genes: C4N19_RS00735

228. transport and phosphorylation of chitobiose (TRANS-RXN-155B), EC 2.7.1.196
   Chitobiose + Hpr-pi-phospho-L-histidines => N,N'-diacetylchitobiose 6'-phosphate + -His-  (system)
   Genes: celB or C4N19_RS04205 or C4N19_RS13015

229. branched chain amino acid transporter BrnQ (TRANS-RXN-126B)
   <=>
   Genes: brnQ or brnQ

230. dihydropteroate synthase (RXN-10009), EC 2.5.1.105
   4-(beta-D-ribofuranosyl)aminobenzene-5'-phosphate + (7,8-dihydropterin-6-yl)methyl diphosphate => 7,8-dihydropterin-6-ylmethyl-4-(beta-D-ribofuranosyl)aminobenzene 5'-phosphate + diphosphate  (system)
   Genes: C4N19_RS02605

231. transport of L-leucine;L-leucine transport (ABC-35-RXN), EC 7.4.2.2
   ATP + H2O => ADP + H+ + phosphate  (system)
   Genes: C4N19_RS05365 or C4N19_RS09510 or C4N19_RS09505 or C4N19_RS09500 or C4N19_RS09495 or WP_040493923.1

232. transport of L-isoleucine (ABC-15-RXN), EC 7.4.2.2
   ATP + H2O => ADP + H+ + phosphate  (system)
   Genes: C4N19_RS09510 or C4N19_RS09505 or C4N19_RS09500 or WP_040493923.1

233. ribonucleoside triphosphate reductase activase (RNTRACTIV-RXN)
   Reduced-flavodoxins + Ribonuc-tri-P-reductases-inactive + S-Adenosyl-L-methionine => 5'-deoxyadenosine + FMNH + L-methionine + H+ + Ribonuc-tri-P-reductases-active  (system)
   Genes: nrdG

234. 2,3-diketo-L-gulonate:Na+ symporter (TRANS-RXN0-235)
   =>
   Genes: C4N19_RS01695 or C4N19_RS01685 or C4N19_RS12015 or C4N19_RS12005

235. methionine transport (TRANS-RXN0-202)
   ATP + H2O => ADP + H+ + phosphate  (system)
   Genes: C4N19_RS05180 or C4N19_RS05185 or C4N19_RS05190 or C4N19_RS05195 or C4N19_RS07675 or C4N19_RS10800 or WP_005887298.1 or C4N19_RS10790

236. homocystine:H+ symporter (TRANS-RXN-286)
   <=>
   Genes: C4N19_RS12230

237. transport of methyl-beta-D-galactoside (TRANS-RXN0-541)
   ATP + H2O => ADP + H+ + phosphate  (system)
   Genes: mglA or mglC or mglB

238. nitric oxide dioxygenase (R621-RXN), EC 1.14.12.17
   NADH-P-OR-NOP + 2 nitric oxide + 2 oxygen => NAD(P)+ + 2 nitrate + H+  (system)
   Genes: C4N19_RS11815

239. citrate lyase (CITLY-RXN), EC 4.1.3.6
   citrate => acetate + oxaloacetate  (system)
   Genes: C4N19_RS13200

240. thiamin(e) ABC transporter (ABC-32-RXN)
   ATP + H2O => ADP + H+ + phosphate  (system)
   Genes: C4N19_RS10385

241. transport of L-glutamine (ABC-12-RXN), EC 7.4.2.1
   ATP + H2O => ADP + H+ + phosphate  (system)
   Genes: C4N19_RS01050 or C4N19_RS00685 or C4N19_RS01660 or C4N19_RS01655 or C4N19_RS10130 or C4N19_RS09190

242. glycine betaine ABC transporter (TRANS-RXN-283)
   ATP + H2O => ADP + H+ + phosphate  (system)
   Genes: C4N19_RS11540

243. K+ transporting ATPase (TRANS-RXN-2)
   ATP + H2O => ADP + H+ + phosphate  (system)
   Genes: kdpA or C4N19_RS06695

244. transport and phosphorylation of D-sorbitol;transport of D-sorbitol (TRANS-RXN-169), EC 2.7.1.198
   Hpr-pi-phospho-L-histidines + D-sorbitol => D-sorbitol 6-phosphate + -His-  (system)
   Genes: C4N19_RS01260

245. alkyl hydroperoxide reductase (R4-RXN)
   Alkyl-Hydro-Peroxides + NADH + H+ => Alcohols + NAD+ + H2O  (system)
   Genes: ahpC

246. transport of glutamate (TRANS-RXN-122)
   <=>
   Genes: gltS or gltS

247. lactulose galactohydrolase (RXN-17726)
   lactulose + H2O => D-Fructose + beta-D-galactopyranose  (system)
   Genes: C4N19_RS03960

248. uridine kinase (URKI-RXN), EC 2.7.1.48
   GTP + uridine => GDP + H+ + UMP  (system)
   Genes: udk

249. protein deglycase;a [protein]-L-cysteine-S-1-hydroxypropan-2-one deglycase (RXN-17634), EC 3.5.1.124
   Protein-Cysteine-Hemithioacetal + H2O => (R)-lactate + PROT-CYS + H+  (system)
   Genes: C4N19_RS00560

250. O6-alkylguanine-DNA-alkyltransferase;O-6-methylguanine-DNA methyltransferase (2.1.1.63-RXN), EC 2.1.1.63
   DNA (CONTAINING 6-O-METHYLGUANINE) + PROT-CYS => DNA-Guanines + Protein-S-methyl-L-cysteine  (system)
   Genes: C4N19_RS08575

251. O4-methylthymine-DNA methyltransferase;O-4-methylthymine-DNA methyltransferase (RXN-17824), EC 2.1.1.63
   CPD-19186 + PROT-CYS => Protein-S-methyl-L-cysteine + a thymine in DNA  (system)
   Genes: C4N19_RS08575

252. protein deglycase;L-lysine-N-1-hydroxypropan-2-one deglycase (RXN-17632), EC 3.5.1.124
   N(6)-(1-hydroxy-2-oxopropyl)-L-lysine residue + H2O => (R)-lactate + Protein-L-lysine  (system)
   Genes: C4N19_RS00560

253. L-arginine-N-1-hydroxypropan-2-one deglycase;protein deglycase (RXN-17630), EC 3.5.1.124
   N(omega)-(1-hydroxy-2-oxopropyl)-L-arginine residue + H2O => (R)-lactate + H+ + Protein-L-Arginines  (system)
   Genes: C4N19_RS00560

254. pyrazinamidase (PYRAZIN-RXN), EC 3.5.1.4
   pyrazinamide + H2O => ammonium + pyrazine-2-carboxylate  (system)
   Genes: WP_005885956.1

255. transport of lipopolysaccharide (TRANS-RXN-237)
   ATP + H2O => ADP + H+ + phosphate  (system)
   Genes: lptB

256. Na(+)-translocating NADH-quinone reductase (TRANS-RXN-214), EC 7.2.1.1
   NADH + H+ + UQ => NAD+ + UQH2  (system)
   Genes: C4N19_RS02950 or rsxE or rsxA

257. endolytic murein transglycosylase (RXN-17393), EC 4.2.2.n2
   a nascent peptidoglycan (meso-DAP containing) => a mature peptidoglycan strand with 1,6-anhydro-MurNAc terminus + a nascent peptidoglycan (meso-DAP containing) with GlcNAc terminus  (system)
   Genes: mltG

258. peptidyl-prolyl cis-trans isomerase;Peptidyl-prolyl cis-trans isomerase B (PEPTIDYLPROLYL-ISOMERASE-RXN), EC 5.2.1.8
   Peptidylproline (omega=180) <=> Peptidylproline (omega=0)  (system)
   Genes: C4N19_RS08275 or tig

259. selenocysteine lyase (SELENOCYSTEINE-LYASE-RXN), EC 4.4.1.16
   A(H2) + L-selenocysteine => an oxidized electron carrier + L-alanine + 2 H+ + selenide  (system)
   Genes: C4N19_RS09445

260. nucleoside triphosphate pyrophosphohydrolase (NUCLEOTIDE-PYROPHOSPHATASE-RXN), EC 3.6.1.9
   Nucleoside-Triphosphates + H2O => Nucleoside-Monophosphates + diphosphate + H+  (system)
   Genes: mazG

261. methylglyoxal synthase (METHGLYSYN-RXN), EC 4.2.3.3
   glycerone phosphate => methylglyoxal + phosphate  (system)
   Genes: mgsA

262. methylglyoxal reductase (RXN0-5213)
   methylglyoxal + NADH + H+ => acetol + NAD+  (system)
   Genes: C4N19_RS02500

263. L(+)-tartrate dehydratase (LTARTDEHYDRA-RXN), EC 4.2.1.32
   L-tartrate => oxaloacetate + H2O  (system)
   Genes: C4N19_RS08290

264. protein methylthiotransferase (RXN0-6366), EC 2.8.4.4
   A(H2) + Asp(-) + 2 S-Adenosyl-L-methionine + S-sulfanyl-[sulfur acceptor] => S-adenosyl-L-homocysteine + an oxidized electron carrier + 5'-deoxyadenosine + L-methionine + 2 H+ + 3-(methylsulfanyl)-L-aspartate residue + Unsulfurated-Sulfur-Acceptors  (system)
   Genes: rimO

265. cysteine desulfurtrase;cysteine desulfurase;L-cysteine desulfurase (RXN-12588), EC 2.8.1.7
   L-cysteine + Unsulfurated-Sulfur-Acceptors => L-alanine + S-sulfanyl-[sulfur acceptor]  (system)
   Genes: nifS or C4N19_RS09445

266. isopentenyl-adenosine tRNA methylthiolase (RXN0-5063), EC 2.8.4.3
   2-methylthio-N-dimethylallyladenosine37 in tRNA + A(H2) + 2 S-Adenosyl-L-methionine + S-sulfanyl-[sulfur acceptor] => S-adenosyl-L-homocysteine + an oxidized electron carrier + 5'-deoxyadenosine + 2-methylsulfanyl-N6-dimethylallyladenosine37 in tRNA + L-methionine + 2 H+ + Unsulfurated-Sulfur-Acceptors  (system)
   Genes: miaB or mtaB